# Cardiolipin Biosynthesis CL(10:0/13:0/a-21:0/22:0) (SMP0599102)

Organism: Rattus norvegicus
Category: Metabolite Pathway / Metabolic
Propagated by homology from SMP0177241

## Description
Cardiolipin (CL) is an important component of the inner mitochondrial membrane where it constitutes about 20% of the total lipid composition. It is essential for the optimal function of numerous enzymes that are involved in mitochondrial energy metabolism (Wikipedia). Cardiolipin biosynthesis occurs mainly in the mitochondria, but there also exists an alternative synthesis route for CDP-diacylglycerol that takes place in the endoplasmic reticulum. This second route may supplement this pathway. All membrane-localized enzymes are coloured dark green in the image. First, dihydroxyacetone phosphate (or glycerone phosphate) from glycolysis is used by the cytosolic enzyme glycerol-3-phosphate dehydrogenase [NAD(+)] to synthesize sn-glycerol 3-phosphate. Second, the mitochondrial outer membrane enzyme glycerol-3-phosphate acyltransferase esterifies an acyl-group to the sn-1 position of sn-glycerol 3-phosphate to form 1-acyl-sn-glycerol 3-phosphate (lysophosphatidic acid or LPA). Third, the enzyme 1-acyl-sn-glycerol-3-phosphate acyltransferase converts LPA into phosphatidic acid (PA or 1,2-diacyl-sn-glycerol 3-phosphate) by esterifying an acyl-group to the sn-2 position of the glycerol backbone. PA is then transferred to the inner mitochondrial membrane to continue cardiolipin synthesis. Fourth, magnesium-dependent phosphatidate cytidylyltransferase catalyzes the conversion of PA into CDP-diacylglycerol. Fifth, CDP-diacylglycerol--glycerol-3-phosphate 3-phosphatidyltransferase synthesizes phosphatidylglycerophosphate (PGP). Sixth, phosphatidylglycerophosphatase and protein-tyrosine phosphatase dephosphorylates PGP to form phosphatidylglycerol (PG). Last, cardiolipin synthase catalyzes the synthesis of cardiolipin by transferring a phosphatidyl group from a second CDP-diacylglycerol to PG. It requires a divalent metal cation cofactor.

## References
PMID 15057822, PMID 22673903, PMID 15489334, PMID 15632090